One subsystem of AGORA 1.03 Bacteroides fragilis 3_1_12, a genome-scale metabolic model of Bacteroides fragilis 3_1_12: 30 reactions and 15 genes.

reaction | equation | compartment | EC | gene rule | PMID
3-deoxy-D-manno-octulosonic-acid 8-phosphate synthease, reversible | D-Arabinose 5-phosphate + Water + Phosphoenolpyruvate <-> 3-Deoxy-D-manno-octulosonate 8-phosphate + hydrogenphosphate | cytosol | - | 457424.5.peg.1913 | -
3-deoxy-manno-octulosonate-8-phosphatase | Water + 3-Deoxy-D-manno-octulosonate 8-phosphate -> 3-Deoxy-D-manno-2-octulosonate + hydrogenphosphate | cytosol | 3.1.3.45 | 457424.5.peg.3329 | -
3-deoxy-manno-octulosonate cytidylyltransferase | CTP + 3-Deoxy-D-manno-2-octulosonate -> CMP-3-deoxy-D-manno-octulosonate + Diphosphate | cytosol | 2.7.7.38 | 457424.5.peg.1246 | -
3-deoxy-D-manno-octulosonic acid transferase | CMP-3-deoxy-D-manno-octulosonate + KDO-lipid IV(A) <-> CMP + proton + KDO(2)-lipid IV(A) | cytosol | - | 457424.5.peg.4183 | -
Endotoxin Synthesis (lauroyl transferase) | Dodecanoyl-ACP (n-C12:0ACP) + KDO(2)-lipid IV(A) -> acyl carrier protein + KDO(2)-lipid IV(A) with laurate | cytosol | 2.3.1.241 | 457424.5.peg.3615 | -
Endotoxin Synthesis (myristoyl transferase) | KDO(2)-lipid IV(A) with laurate + Myristoyl-ACP (n-C14:0ACP) -> acyl carrier protein + KDO(2)-lipid (A) | cytosol | 2.3.1.243 | - | -
heptosyltransferase I (LPS core synthesis) | ADP-L-glycero-D-manno-heptose + KDO(2)-lipid (A) -> ADP + proton + heptosyl-kdo2-lipidA | cytosol | 2.4 | - | -
heptosyltransferase II (LPS core synthesis) | ADP-L-glycero-D-manno-heptose + heptosyl-kdo2-lipidA -> ADP + proton + heptosyl-heptosyl-kdo2-lipidA | cytosol | 2 | - | -
LPS heptose kinase I (LPS core synthesis) | ATP + heptosyl-heptosyl-kdo2-lipidA -> ADP + proton + phospho-heptosyl-heptosyl-kdo2-lipidA | cytosol | - | - | -
heptosyltransferase III (LPS core synthesis) | ADP-L-glycero-D-manno-heptose + phospho-heptosyl-heptosyl-kdo2-lipidA -> ADP + proton + heptosyl-phospho-heptosyl-heptosyl-kdo2-lipidA | cytosol | - | - | -
LPS heptose kinase II (LPS core synthesis) | ATP + heptosyl-phospho-heptosyl-heptosyl-kdo2-lipidA -> ADP + proton + phospho-heptosyl-phospho-heptosyl-heptosyl-kdo2-lipidA | cytosol | - | - | -
3-deoxy-D-manno-octulosonic acid transferase III (LPS core biosynthesis) | CMP-3-deoxy-D-manno-octulosonate + phospho-heptosyl-phospho-heptosyl-heptosyl-kdo2-lipidA -> CMP + proton + kdo-phospho-heptosyl-phospho-heptosyl-heptosyl-kdo2-lipidA | cytosol | - | - | -
rhamnosyltransferase I (LPS core biosynthesis) | dTDP-L-rhamnose + kdo-phospho-heptosyl-phospho-heptosyl-heptosyl-kdo2-lipidA -> dTDP + proton + inner core oligosaccharide lipid A (E coli) | cytosol | - | - | -
glucosyltransferase I (LPS core synthesis) | inner core oligosaccharide lipid A (E coli) + UDPglucose -> glucosyl-inner core oligosaccharide lipid A + proton + UDP | cytosol | - | - | -
galactosyltransferase I (LPS core synthesis) | glucosyl-inner core oligosaccharide lipid A + UDPglucose -> galactosyl-glucosyl-inner core oligosaccharide lipid A + proton + UDP | cytosol | - | - | -
glucosyltransferase II (LPS core synthesis) | galactosyl-glucosyl-inner core oligosaccharide lipid A + UDPglucose -> glucosyl-galactosyl-glucosyl-inner core oligosaccharide lipid A + proton + UDP | cytosol | - | - | -
glucosyltransferase III (LPS core synthesis) | glucosyl-galactosyl-glucosyl-inner core oligosaccharide lipid A + UDPglucose -> glucosyl-glucosyl-galactosyl-glucosyl-inner core oligosaccharide lipid A + proton + UDP | cytosol | - | - | -
heptosyltransferase IV (LPS core synthesis) | ADP-L-glycero-D-manno-heptose + glucosyl-glucosyl-galactosyl-glucosyl-inner core oligosaccharide lipid A -> ADP + core oligosaccharide lipid A + proton | cytosol | 2.4.1.56 | - | -
3-deoxy-D-manno-octulosonic acid transferase | CMP-3-deoxy-D-manno-octulosonate + 2,3,23-Tetrakis(beta-hydroxymyristoyl)-D-glucosaminyl-1,6-beta-D-glucosamine 1,4-bisphosphate -> CMP + proton + KDO-lipid IV(A) | cytosol | 2.4.99.12 | 457424.5.peg.4183 | -
sedoheptulose 7-phosphate isomerase (reversible) | Sedoheptulose 7-phosphate <-> D-Glycero-D-manno-heptose 7-phosphate | cytosol | - | - | -
D-glycero-D-manno-heptose 7-phosphate kinase | ATP + D-Glycero-D-manno-heptose 7-phosphate -> ADP + D-Glycero-D-manno-heptose 1,7-bisphosphate + proton | cytosol | - | 457424.5.peg.3683 | -
D-glycero-D-manno-heptose 1,7-bisphosphate phosphatase | D-Glycero-D-manno-heptose 1,7-bisphosphate + Water -> D-Glycero-D-manno-heptose 1-phosphate + hydrogenphosphate | cytosol | - | - | -
D-glycero-D-manno-hepose 1-phosphate adenyltransferase | ATP + D-Glycero-D-manno-heptose 1-phosphate + proton -> ADP-D-glycero-D-manno-heptose + Diphosphate | cytosol | 2.7.7.70 | 457424.5.peg.3683 | -
ADP-D-glycero-D-manno-heptose epimerase | ADP-D-glycero-D-manno-heptose -> ADP-L-glycero-D-manno-heptose | cytosol | 5.1.3.20 | - | -
dTDP-4-dehydrorhamnose reductase, reversible | dTDP-4-dehydro-6-deoxy-L-mannose(2-) + proton + Nicotinamide adenine dinucleotide phosphate - reduced <-> dTDP-L-rhamnose + Nicotinamide adenine dinucleotide phosphate | cytosol | - | 457424.5.peg.1202 or 457424.5.peg.1529 or 457424.5.peg.2149 or 457424.5.peg.478 | -
UDP-3-O-acetylglucosamine deacetylase | Water + UDP-3-O-(3-hydroxytetradecanoyl)-N-acetylglucosamine -> acetate + UDP-3-O-(3-hydroxytetradecanoyl)-D-glucosamine | cytosol | 3.5.1.108 | - | -
UDP-3-O-(3-hydroxymyristoyl)glucosamine acyltransferase | (R)-3-Hydroxytetradecanoyl-[acyl-carrier protein] + UDP-3-O-(3-hydroxytetradecanoyl)-D-glucosamine -> acyl carrier protein + proton + UDP-2,3-bis(3-hydroxytetradecanoyl)glucosamine | cytosol | 2.3.1.191 | 457424.5.peg.1806 | -
Lipid A disaccaride synthase | 2,3-Bis(3-hydroxytetradecanoyl)-beta-D-glucosaminyl 1-phosphate + UDP-2,3-bis(3-hydroxytetradecanoyl)glucosamine -> proton + Lipid A Disaccharide + UDP | cytosol | 2.4.1.182 | 457424.5.peg.1279 or 457424.5.peg.3499 | -
Tetraacyldisaccharide 4kinase | ATP + Lipid A Disaccharide -> ADP + proton + 2,3,23-Tetrakis(beta-hydroxymyristoyl)-D-glucosaminyl-1,6-beta-D-glucosamine 1,4-bisphosphate | cytosol | 2.7.1.130 | 457424.5.peg.4394 | -
UDP-sugar hydrolase | Water + UDP-2,3-bis(3-hydroxytetradecanoyl)glucosamine -> 2 proton + 2,3-Bis(3-hydroxytetradecanoyl)-beta-D-glucosaminyl 1-phosphate + UMP | cytosol | 3.6.1.54 | 457424.5.peg.2490 | -

Genes: 457424.5.peg.4183, 457424.5.peg.3615, 457424.5.peg.3683, 457424.5.peg.1246, 457424.5.peg.3329, 457424.5.peg.1913, 457424.5.peg.1279, 457424.5.peg.3499, 457424.5.peg.1202, 457424.5.peg.1529, 457424.5.peg.2149, 457424.5.peg.478, 457424.5.peg.4394, 457424.5.peg.1806, 457424.5.peg.2490

Subsystem: Lipopolysaccharide biosynthesis